Phenylalanine metabolism in Bacillus cereus 03BB108
Subsystem of Bacillus_cereus_03BB108_SEED_model (yw595/SEED), a genome-scale metabolic model of Bacillus cereus 03BB108. It holds 6 reactions and 7 genes.
The model file names no subsystems; reactions are grouped by the subsystem or pathway that their identifiers have in BiGG, VMH, KEGG or MetaCyc, so a group may be only a fragment of its pathway.

1. (S)-3-hydroxyacyl-CoA:NAD+ oxidoreductase, EC 1.1.1.35
   NAD + (3S)-3-Hydroxyadipyl-CoA <=> NADH + H+ + 3-Oxoadipyl-CoA  (cytosol)
   Genes: peg.1639

2. 4-hydroxy-2-oxopentanoate pyruvate-lyase, EC 4.1.3.39
   Pyruvate + Acetaldehyde <=> 4-Hydroxy-2-oxovalerate  (cytosol)
   Genes: peg.3690

3. 2-phenylacetamide amidohydrolase, EC 3.5.1.4
   H2O + H+ + 2-Phenylacetamide <=> NH3 + PACT  (cytosol)
   Genes: peg.3497

4. L-Phenylalanine:2-oxoglutarate aminotransferase, EC 2.6.1.1, 2.6.1.9
   2-Oxoglutarate + L-Phenylalanine <=> L-Glutamate + Phenylpyruvate  (cytosol)
   Genes: (peg.4261) or (peg.11)

5. Phenylpyruvate:oxygen oxidoreductase (hydroxylating,decarboxylating), EC 1.13.11.27
   O2 + Phenylpyruvate => CO2 + 2-Hydroxyphenylacetate  (cytosol)
   Genes: peg.3844

6. acetaldehyde:NAD+ oxidoreductase (CoA-acetylating), EC 1.2.1.10
   NAD + CoA + Acetaldehyde <=> NADH + Acetyl-CoA + H+  (cytosol)
   Genes: peg.2481

Genes: peg.3844, peg.1639, peg.3690, peg.3497, peg.4261, peg.11, peg.2481